KBase model GCF_002211785.1: D-Glutamine and D-glutamate metabolism
Organism: Francisella halioticida
3 reactions and 3 genes.
The model file names no subsystems; reactions are grouped by the subsystem or pathway that their identifiers have in BiGG, VMH, KEGG or MetaCyc, so a group may be only a fragment of its pathway.

1. UDP-N-acetylmuramate:L-alanine ligase (ADP-forming) (rxn02286_c0), EC 6.3.2.8
   ATP + L-Alanine + UDP-MurNAc → ADP + Phosphate + H+ + UDP-N-acetylmuramoyl-L-alanine  (cytosol)
   Genes: CDV26_RS00780

2. UDP-N-acetylmuramoyl-L-alanine:D-glutamate ligase(ADP-forming) (rxn02008_c0), EC 6.3.2.9
   ATP + D-Glutamate + UDP-N-acetylmuramoyl-L-alanine → ADP + Phosphate + H+ + UDP-N-acetylmuramoyl-L-alanyl-D-glutamate  (cytosol)
   Genes: CDV26_RS08375

3. glutamate racemase (rxn00193_c0), EC 5.1.1.3
   L-Glutamate ⇌ D-Glutamate  (cytosol)
   Genes: CDV26_RS03990

Genes: CDV26_RS00780, CDV26_RS08375, CDV26_RS03990